Lactobacillus plantarum strain RI-011 (Tjmoutinho/Lactobacillus): Anthocyanin biosynthesis
Organism: Lactiplantibacillus plantarum
6 reactions and 1 gene.
The model file names no subsystems; reactions are grouped by the subsystem or pathway that their identifiers have in BiGG, VMH, KEGG or MetaCyc, so a group may be only a fragment of its pathway.

1. hydroxycinnamoyl-CoA:anthocyanidin 3,5-diglucoside 5-O-glucoside-6'''-O-hydroxycinnamoyltransferase, EC 2.3.1.153
   4-Coumaroyl-CoA + Pelargonin ⇌ CoA + Pelargonidin 3-O-beta-D-glucoside 5-O-(6-coumaroyl-beta-D-glucoside)  (cytosol)
   Genes: 1590_._360_._peg_._1299

2. hydroxycinnamoyl-CoA:anthocyanidin 3,5-diglucoside 5-O-glucoside-6'''-O-hydroxycinnamoyltransferase, EC 2.3.1.153
   Caffeoyl-CoA + Cyanin ⇌ CoA + Cyanidin 3-glucoside 5-caffeoylglucoside  (cytosol)
   Genes: 1590_._360_._peg_._1299

3. hydroxycinnamoyl-CoA:anthocyanidin 3,5-diglucoside 5-O-glucoside-6'''-O-hydroxycinnamoyltransferase, EC 2.3.1.153
   Caffeoyl-CoA + Delphin ⇌ CoA + Delphinidin 3-glucoside 5-caffoyl-glucoside  (cytosol)
   Genes: 1590_._360_._peg_._1299

4. hydroxycinnamoyl-CoA:anthocyanidin 3,5-diglucoside 5-O-glucoside-6'''-O-hydroxycinnamoyltransferase, EC 2.3.1.153
   4-Coumaroyl-CoA + Delphin ⇌ CoA + Delphinidin 3-O-beta-D-glucoside 5-O-(6-coumaroyl-beta-D-glucoside)  (cytosol)
   Genes: 1590_._360_._peg_._1299

5. hydroxycinnamoyl-CoA:anthocyanidin 3,5-diglucoside 5-O-glucoside-6'''-O-hydroxycinnamoyltransferase, EC 2.3.1.153
   Caffeoyl-CoA + Pelargonin ⇌ CoA + Pelargonidin 3-glucoside 5-caffeoylglucoside  (cytosol)
   Genes: 1590_._360_._peg_._1299

6. hydroxycinnamoyl-CoA:anthocyanidin 3,5-diglucoside 5-O-glucoside-6'''-O-hydroxycinnamoyltransferase, EC 2.3.1.153
   4-Coumaroyl-CoA + Cyanin ⇌ CoA + Cyanidin 3-O-beta-D-glucoside 5-O-(6-coumaroyl-beta-D-glucoside)  (cytosol)
   Genes: 1590_._360_._peg_._1299